# Degradation of aromatic compounds - Methanosarcina lacustris
KEGG pathway mls01220
Organism: Methanosarcina lacustris (Prokaryotes > Archaea > Methanobacteriota > Methanosarcina)
The steps and any description are KEGG's general ones. This genome's genes are matched to them by orthology.
Class: Pathway map

Microorganisms are known to be capable of degrading diverse chemical substances including man-made chemicals in the environment that are mostly aromatic compounds. This diagram illustrates combination patterns of reaction modules for biodegradation of aromatic compounds, consisting of three main types of ring dihydroxylation modules, followed by meta- or ortho-cleavage modules, together with an optional preprocessing module for converting methyl group to carboxyl group on the aromatic ring.

Reactions
* Phenol => 4-Hydroxybenzoate. 4-Hydroxybenzoate <=> Phenol + CO2 (R01238, EC 4.1.1.61). Catalysed by flavin prenyltransferase: MSLAZ_0400.
